NAD metabolism in Escherichia coli O104 H4 str Ec11 5604
Subsystem of AGORA2 Escherichia coli O104 H4 str Ec11 5604, a genome-scale metabolic model of Escherichia coli O104 H4 str Ec11 5604, version 2.01. It holds 20 reactions and 27 genes.

1. L-aspartate oxidase, EC 1.4.3.16
   L-aspartate + H2O + O2 -> Hydrogen peroxide + Ammonium + Oxaloacetate  (cytosol)
   Genes: BAE70_RS07755 or WP_001094498.1
   MetaNetX MNXR81763

2. L-aspartate oxidase, EC 1.4.3.16
   L-aspartate + Fumarate -> H+ + Iminoaspartate + Succinate  (cytosol)

3. quinolinate synthase, EC 4.1.99.-
   Dihydroxyacetone phosphate + Iminoaspartate -> 2 H2O + phosphate + quinolinate(2-)  (cytosol)
   Genes: 1240766.3.4437.peg
   MetaNetX MNXR84092

4. Nicotinate-Nucleotide Diphosphorylase (Carboxylating), EC 2.4.2.19
   2 H+ + 5-Phospho-alpha-D-ribose 1-diphosphate + quinolinate(2-) -> CO2 + Nicotinate D-ribonucleotide + Diphosphate  (cytosol)
   Genes: 1240766.3.3783.peg
   Rhea 12736; KEGG R03348; MetaNetX MNXR101980

5. Nicotinate-Nucleotide Adenylyltransferase, EC 2.7.7.1, 2.7.7.18
   ATP + H+ + Nicotinate D-ribonucleotide -> Deamino-NAD+ + Diphosphate  (cytosol)
   Genes: 1240766.3.4337.peg
   Rhea 22863; KEGG R03005; MetaNetX MNXR101978

6. NAD synthase (nh3), EC 6.3.1.5, 6.3.5.1
   ATP + Deamino-NAD+ + Ammonium -> AMP + H+ + NAD+ + Diphosphate  (cytosol)
   Genes: 1240766.3.579.peg
   Rhea 21191; KEGG R00189; MetaNetX MNXR101897

7. NAD Synthase (Glutamine-Hydrolysing), EC 6.3.5.1
   ATP + Deamino-NAD+ + L-glutamine + H2O -> AMP + L-glutamate + H+ + NAD+ + Diphosphate  (cytosol)
   Genes: WP_000970109.1
   Rhea 24387; KEGG R00257; MetaNetX MNXR97678

8. Nicotinate-nucleotide dimethylbenzimidazole phosphoribosyltransferase, EC 2.4.2.21
   5,6-Dimethylbenzimidazole + Nicotinate D-ribonucleotide -> N1-(5-Phospho-alpha-D-ribosyl)-5,6-dimethylbenzimidazole + H+ + Nicotinate  (cytosol)
   Genes: BAE70_RS04590 or WP_001193802.1
   MetaNetX MNXR3837

9. NAPRTase, EC 2.4.2.11
   H+ + Nicotinate + 5-Phospho-alpha-D-ribose 1-diphosphate -> Nicotinate D-ribonucleotide + Diphosphate  (cytosol)
   Genes: BAE70_RS23480 or WP_001297200.1
   MetaNetX MNXR101910

10. Nicotinate D-Ribonucleotide Phosphohydrolase, EC 3.1.3.-, 3.1.3.5
   H2O + Nicotinate D-ribonucleotide -> Nicotinate D-ribonucleoside + phosphate  (cytosol)
   Genes: BAE70_RS20970
   Rhea 30938; KEGG R03346; MetaNetX MNXR102027

11. nucleotide phosphatase, EC 2.4.2.1
   H+ + Nicotinate + alpha-D-Ribose 1-phosphate <-> Nicotinate D-ribonucleoside + phosphate  (cytosol)
   Genes: BAE70_RS18350 or (WP_000224877.1 or WP_000084573.1)
   MetaNetX MNXR3856

12. L-aspartate oxidase, EC 1.4.3.16
   L-aspartate + O2 -> Hydrogen peroxide + H+ + Iminoaspartate  (cytosol)
   Genes: 1240766.3.1529.peg
   MetaNetX MNXR81767

13. NAD Kinase, EC 2.7.1.23
   ATP + NAD+ -> ADP + H+ + NADP+  (cytosol)
   Genes: BAE70_RS07950
   Rhea 18632; KEGG R00104; MetaNetX MNXR101882

14. NAD kinase (dTTP), EC 2.7.1.23
   dTTP + NAD+ -> dTDP + H+ + NADP+  (cytosol)
   Genes: BAE70_RS07950
   MetaNetX MNXR94325

15. NADP phosphatase, EC 3.1.3.-, 3.1.3.1, 3.1.3.2
   H2O + NADP+ -> NAD+ + phosphate  (cytosol)
   Genes: WP_001299673.1

16. nicotinamide-nucleotide adenylyltransferase, EC 2.7.7.1, 2.7.7.18
   ATP + H+ + NMN -> NAD+ + Diphosphate  (cytosol)
   Genes: BAE70_RS18380 or BAE70_RS21675
   Rhea 21363; KEGG R00137; MetaNetX MNXR95841

17. NMN phosphatase, EC 3.1.3.2
   ADP + H+ + NMN -> ATP + N-Ribosylnicotinamide  (cytosol)
   Genes: BAE70_RS18380 or BAE70_RS18570
   MetaNetX MNXR4644

18. Purine-Nucleoside Phosphorylase, EC 2.4.2.-, 2.4.2.1
   phosphate + N-Ribosylnicotinamide <-> H+ + Nicotinamide + alpha-D-Ribose 1-phosphate  (cytosol)
   Genes: BAE70_RS18350 or (WP_000224877.1 or WP_000084573.1)
   KEGG R02294; MetaNetX MNXR103048

19. nicotinamidase, EC 3.5.1.19
   H2O + Nicotinamide -> Nicotinate + Ammonium  (cytosol)
   Genes: BAE70_RS03070
   MetaNetX MNXR83458

20. NAD(P) transhydrogenase (B-specific), EC 1.6.1.1
   NAD+ + NADPH <-> NADH + NADP+  (cytosol)
   Genes: (BAE70_RS15925 or WP_001120810.1) or BAE70_RS01930 or (WP_000014036.1 or BAE70_RS01925)
   MetaNetX MNXR3771